Fatty acid metabolism - Georhizobium profundi
KEGG pathway abaw01212
Organism: Georhizobium profundi (Prokaryotes > Bacteria > Alphaproteobacteria > Georhizobium)
Genes are placed on KEGG's reference pathway by orthology. The organism may not use every step.
Class: Pathway map

## Fatty acid biosynthesis, elongation (module M00083, complete in this genome)
(1) Acetyl-[acyl-carrier protein] + Malonyl-[acyl-carrier protein] => Acetoacetyl-[acp]. Acetyl-[acyl-carrier protein] + Malonyl-[acyl-carrier protein] <=> Acetoacetyl-[acp] + CO2 + Acyl-carrier protein (R04355, EC 2.3.1.179, 2.3.1.41). Catalysed by 3-oxoacyl-[acyl-carrier-protein] synthase I: D5400_01225; 3-oxoacyl-[acyl-carrier-protein] synthase II: D5400_09225, D5400_09230, fabF (D5400_15275).
(2) Acetoacetyl-[acp] => (3R)-3-Hydroxybutanoyl-[acyl-carrier protein]. (3R)-3-Hydroxybutanoyl-[acyl-carrier protein] + NADP+ <=> Acetoacetyl-[acp] + NADPH + H+ (R04533, EC 1.1.1.100). Catalysed by 3-oxoacyl-[acyl-carrier protein] reductase: D5400_02005, D5400_02070, D5400_02170, D5400_05180, D5400_07960, D5400_10035, fabG (D5400_15285), D5400_20355.
(3) (3R)-3-Hydroxybutanoyl-[acyl-carrier protein] => But-2-enoyl-[acyl-carrier protein]. (3R)-3-Hydroxybutanoyl-[acyl-carrier protein] <=> But-2-enoyl-[acyl-carrier protein] + H2O (R04428, EC 4.2.1.59). Catalysed by 3-hydroxyacyl-[acyl-carrier protein] dehydratase / trans-2-decenoyl-[acyl-carrier protein] isomerase: fabA (D5400_01220); 3-hydroxyacyl-[acyl-carrier-protein] dehydratase: D5400_09235, fabZ (D5400_13160).
(4) But-2-enoyl-[acyl-carrier protein] => Butyryl-[acp]. Butyryl-[acp] + NAD+ <=> But-2-enoyl-[acyl-carrier protein] + NADH + H+ (R04429, EC 1.3.1.9). Catalysed by enoyl-[acyl-carrier protein] reductase I: fabI (D5400_01230), fabI (D5400_17370). Alternatively: Butyryl-[acp] + NADP+ <=> But-2-enoyl-[acyl-carrier protein] + NADPH + H+ (R04430, EC 1.3.1.10). Catalysed by enoyl-[acyl-carrier protein] reductase I: fabI.
(5) Butyryl-[acp] + Malonyl-[acyl-carrier protein] => 3-Oxohexanoyl-[acp]. Butyryl-[acp] + Malonyl-[acyl-carrier protein] <=> 3-Oxohexanoyl-[acp] + CO2 + Acyl-carrier protein (R04952, EC 2.3.1.179, 2.3.1.41). Catalysed by 3-oxoacyl-[acyl-carrier-protein] synthase I: D5400_01225; 3-oxoacyl-[acyl-carrier-protein] synthase II: D5400_09225, D5400_09230, fabF.
(6) 3-Oxohexanoyl-[acp] => (3R)-3-Hydroxyhexanoyl-[acyl-carrier protein]. (3R)-3-Hydroxyhexanoyl-[acyl-carrier protein] + NADP+ <=> 3-Oxohexanoyl-[acp] + NADPH + H+ (R04953, EC 1.1.1.100). Catalysed by 3-oxoacyl-[acyl-carrier protein] reductase: D5400_02005, D5400_02070, D5400_02170, D5400_05180, D5400_07960, D5400_10035, fabG, D5400_20355.
(7) (3R)-3-Hydroxyhexanoyl-[acyl-carrier protein] => trans-Hex-2-enoyl-[acp]. (3R)-3-Hydroxyhexanoyl-[acyl-carrier protein] <=> trans-Hex-2-enoyl-[acp] + H2O (R04954, EC 4.2.1.59). Catalysed by 3-hydroxyacyl-[acyl-carrier protein] dehydratase / trans-2-decenoyl-[acyl-carrier protein] isomerase: fabA; 3-hydroxyacyl-[acyl-carrier-protein] dehydratase: D5400_09235, fabZ.
(8) trans-Hex-2-enoyl-[acp] => Hexanoyl-[acp]. Hexanoyl-[acp] + NAD+ <=> trans-Hex-2-enoyl-[acp] + NADH + H+ (R04955, EC 1.3.1.9). Catalysed by enoyl-[acyl-carrier protein] reductase I: fabI. Alternatively: Hexanoyl-[acp] + NADP+ <=> trans-Hex-2-enoyl-[acp] + NADPH + H+ (R04956, EC 1.3.1.10). Catalysed by enoyl-[acyl-carrier protein] reductase I: fabI.
(9) Hexanoyl-[acp] + Malonyl-[acyl-carrier protein] => 3-Oxooctanoyl-[acp]. Hexanoyl-[acp] + Malonyl-[acyl-carrier protein] <=> 3-Oxooctanoyl-[acp] + CO2 + Acyl-carrier protein (R04957, EC 2.3.1.179, 2.3.1.41). Catalysed by 3-oxoacyl-[acyl-carrier-protein] synthase I: D5400_01225; 3-oxoacyl-[acyl-carrier-protein] synthase II: D5400_09225, D5400_09230, fabF.
(10) 3-Oxooctanoyl-[acp] => (3R)-3-Hydroxyoctanoyl-[acyl-carrier protein]. (3R)-3-Hydroxyoctanoyl-[acyl-carrier protein] + NADP+ <=> 3-Oxooctanoyl-[acp] + NADPH + H+ (R04536, EC 1.1.1.100). Catalysed by 3-oxoacyl-[acyl-carrier protein] reductase: D5400_02005, D5400_02070, D5400_02170, D5400_05180, D5400_07960, D5400_10035, fabG, D5400_20355.
(11) (3R)-3-Hydroxyoctanoyl-[acyl-carrier protein] => trans-Oct-2-enoyl-[acp]. (3R)-3-Hydroxyoctanoyl-[acyl-carrier protein] <=> trans-Oct-2-enoyl-[acp] + H2O (R04537, EC 4.2.1.59). Catalysed by 3-hydroxyacyl-[acyl-carrier protein] dehydratase / trans-2-decenoyl-[acyl-carrier protein] isomerase: fabA; 3-hydroxyacyl-[acyl-carrier-protein] dehydratase: D5400_09235, fabZ.
(12) trans-Oct-2-enoyl-[acp] => Octanoyl-[acp]. Octanoyl-[acp] + NAD+ <=> trans-Oct-2-enoyl-[acp] + NADH + H+ (R04958, EC 1.3.1.9). Catalysed by enoyl-[acyl-carrier protein] reductase I: fabI. Alternatively: Octanoyl-[acp] + NADP+ <=> trans-Oct-2-enoyl-[acp] + NADPH + H+ (R04959, EC 1.3.1.10). Catalysed by enoyl-[acyl-carrier protein] reductase I: fabI.
(13) Octanoyl-[acp] + Malonyl-[acyl-carrier protein] => 3-Oxodecanoyl-[acp]. Octanoyl-[acp] + Malonyl-[acyl-carrier protein] <=> 3-Oxodecanoyl-[acp] + CO2 + Acyl-carrier protein (R04960, EC 2.3.1.179, 2.3.1.41). Catalysed by 3-oxoacyl-[acyl-carrier-protein] synthase I: D5400_01225; 3-oxoacyl-[acyl-carrier-protein] synthase II: D5400_09225, D5400_09230, fabF.
(14) 3-Oxodecanoyl-[acp] => (3R)-3-Hydroxydecanoyl-[acyl-carrier protein]. (3R)-3-Hydroxydecanoyl-[acyl-carrier protein] + NADP+ <=> 3-Oxodecanoyl-[acp] + NADPH (R04534, EC 1.1.1.100). Catalysed by 3-oxoacyl-[acyl-carrier protein] reductase: D5400_02005, D5400_02070, D5400_02170, D5400_05180, D5400_07960, D5400_10035, fabG, D5400_20355.
(15) (3R)-3-Hydroxydecanoyl-[acyl-carrier protein] => trans-Dec-2-enoyl-[acp]. (3R)-3-Hydroxydecanoyl-[acyl-carrier protein] <=> trans-Dec-2-enoyl-[acp] + H2O (R04535, EC 4.2.1.59). Catalysed by 3-hydroxyacyl-[acyl-carrier protein] dehydratase / trans-2-decenoyl-[acyl-carrier protein] isomerase: fabA; 3-hydroxyacyl-[acyl-carrier-protein] dehydratase: D5400_09235, fabZ.
(16) trans-Dec-2-enoyl-[acp] => Decanoyl-[acp]. Decanoyl-[acp] + NAD+ <=> trans-Dec-2-enoyl-[acp] + NADH + H+ (R04961, EC 1.3.1.9). Catalysed by enoyl-[acyl-carrier protein] reductase I: fabI. Alternatively: Decanoyl-[acp] + NADP+ <=> trans-Dec-2-enoyl-[acp] + NADPH + H+ (R04962, EC 1.3.1.10). Catalysed by enoyl-[acyl-carrier protein] reductase I: fabI.
(17) Decanoyl-[acp] + Malonyl-[acyl-carrier protein] => 3-Oxododecanoyl-[acp]. Decanoyl-[acp] + Malonyl-[acyl-carrier protein] <=> 3-Oxododecanoyl-[acp] + CO2 + Acyl-carrier protein (R04963, EC 2.3.1.179, 2.3.1.41). Catalysed by 3-oxoacyl-[acyl-carrier-protein] synthase I: D5400_01225; 3-oxoacyl-[acyl-carrier-protein] synthase II: D5400_09225, D5400_09230, fabF.
(18) 3-Oxododecanoyl-[acp] => (3R)-3-Hydroxydodecanoyl-[acyl-carrier protein]. (3R)-3-Hydroxydodecanoyl-[acyl-carrier protein] + NADP+ <=> 3-Oxododecanoyl-[acp] + NADPH + H+ (R04964, EC 1.1.1.100). Catalysed by 3-oxoacyl-[acyl-carrier protein] reductase: D5400_02005, D5400_02070, D5400_02170, D5400_05180, D5400_07960, D5400_10035, fabG, D5400_20355.
(19) (3R)-3-Hydroxydodecanoyl-[acyl-carrier protein] => trans-Dodec-2-enoyl-[acp]. (3R)-3-Hydroxydodecanoyl-[acyl-carrier protein] <=> trans-Dodec-2-enoyl-[acp] + H2O (R04965, EC 4.2.1.59). Catalysed by 3-hydroxyacyl-[acyl-carrier protein] dehydratase / trans-2-decenoyl-[acyl-carrier protein] isomerase: fabA; 3-hydroxyacyl-[acyl-carrier-protein] dehydratase: D5400_09235, fabZ.
(20) trans-Dodec-2-enoyl-[acp] => Dodecanoyl-[acyl-carrier protein]. Dodecanoyl-[acyl-carrier protein] + NAD+ <=> trans-Dodec-2-enoyl-[acp] + NADH + H+ (R04724, EC 1.3.1.9). Catalysed by enoyl-[acyl-carrier protein] reductase I: fabI. Alternatively: Dodecanoyl-[acyl-carrier protein] + NADP+ <=> trans-Dodec-2-enoyl-[acp] + NADPH + H+ (R04725, EC 1.3.1.10). Catalysed by enoyl-[acyl-carrier protein] reductase I: fabI.
(21) Dodecanoyl-[acyl-carrier protein] + Malonyl-[acyl-carrier protein] => 3-Oxotetradecanoyl-[acp]. Dodecanoyl-[acyl-carrier protein] + Malonyl-[acyl-carrier protein] <=> 3-Oxotetradecanoyl-[acp] + CO2 + Acyl-carrier protein (R04726, EC 2.3.1.179, 2.3.1.41). Catalysed by 3-oxoacyl-[acyl-carrier-protein] synthase I: D5400_01225; 3-oxoacyl-[acyl-carrier-protein] synthase II: D5400_09225, D5400_09230, fabF.
(22) 3-Oxotetradecanoyl-[acp] => (3R)-3-Hydroxytetradecanoyl-[acyl-carrier protein]. (3R)-3-Hydroxytetradecanoyl-[acyl-carrier protein] + NADP+ <=> 3-Oxotetradecanoyl-[acp] + NADPH + H+ (R04566, EC 1.1.1.100). Catalysed by 3-oxoacyl-[acyl-carrier protein] reductase: D5400_02005, D5400_02070, D5400_02170, D5400_05180, D5400_07960, D5400_10035, fabG, D5400_20355.
(23) (3R)-3-Hydroxytetradecanoyl-[acyl-carrier protein] => trans-Tetradec-2-enoyl-[acp]. (3R)-3-Hydroxytetradecanoyl-[acyl-carrier protein] <=> trans-Tetradec-2-enoyl-[acp] + H2O (R04568, EC 4.2.1.59). Catalysed by 3-hydroxyacyl-[acyl-carrier protein] dehydratase / trans-2-decenoyl-[acyl-carrier protein] isomerase: fabA; 3-hydroxyacyl-[acyl-carrier-protein] dehydratase: D5400_09235, fabZ.
(24) trans-Tetradec-2-enoyl-[acp] => Tetradecanoyl-[acp]. Tetradecanoyl-[acp] + NAD+ <=> trans-Tetradec-2-enoyl-[acp] + NADH + H+ (R04966, EC 1.3.1.9). Catalysed by enoyl-[acyl-carrier protein] reductase I: fabI. Alternatively: Tetradecanoyl-[acp] + NADP+ <=> trans-Tetradec-2-enoyl-[acp] + NADPH + H+ (R04967, EC 1.3.1.10). Catalysed by enoyl-[acyl-carrier protein] reductase I: fabI.
(25) Tetradecanoyl-[acp] + Malonyl-[acyl-carrier protein] => 3-Oxohexadecanoyl-[acp]. Tetradecanoyl-[acp] + Malonyl-[acyl-carrier protein] <=> 3-Oxohexadecanoyl-[acp] + CO2 + Acyl-carrier protein (R04968, EC 2.3.1.179, 2.3.1.41). Catalysed by 3-oxoacyl-[acyl-carrier-protein] synthase I: D5400_01225; 3-oxoacyl-[acyl-carrier-protein] synthase II: D5400_09225, D5400_09230, fabF.
(26) 3-Oxohexadecanoyl-[acp] => (3R)-3-Hydroxypalmitoyl-[acyl-carrier protein]. (3R)-3-Hydroxypalmitoyl-[acyl-carrier protein] + NADP+ <=> 3-Oxohexadecanoyl-[acp] + NADPH + H+ (R04543, EC 1.1.1.100). Catalysed by 3-oxoacyl-[acyl-carrier protein] reductase: D5400_02005, D5400_02070, D5400_02170, D5400_05180, D5400_07960, D5400_10035, fabG, D5400_20355.
(27) (3R)-3-Hydroxypalmitoyl-[acyl-carrier protein] => trans-Hexadec-2-enoyl-[acp]. (3R)-3-Hydroxypalmitoyl-[acyl-carrier protein] <=> trans-Hexadec-2-enoyl-[acp] + H2O (R04544, EC 4.2.1.59). Catalysed by 3-hydroxyacyl-[acyl-carrier protein] dehydratase / trans-2-decenoyl-[acyl-carrier protein] isomerase: fabA; 3-hydroxyacyl-[acyl-carrier-protein] dehydratase: D5400_09235, fabZ.
(28) trans-Hexadec-2-enoyl-[acp] => Hexadecanoyl-[acp]. Hexadecanoyl-[acp] + NAD+ <=> trans-Hexadec-2-enoyl-[acp] + NADH + H+ (R04969, EC 1.3.1.9). Catalysed by enoyl-[acyl-carrier protein] reductase I: fabI. Alternatively: Hexadecanoyl-[acp] + NADP+ <=> trans-Hexadec-2-enoyl-[acp] + NADPH + H+ (R04970, EC 1.3.1.10). Catalysed by enoyl-[acyl-carrier protein] reductase I: fabI.

## beta-Oxidation (module M00087, partly present)
(1) Palmitoyl-CoA => trans-Hexadec-2-enoyl-CoA. Palmitoyl-CoA + FAD <=> trans-Hexadec-2-enoyl-CoA + FADH2 (R01279, EC 1.3.8.7, 1.3.8.8). Catalysed by acyl-CoA dehydrogenase: D5400_02115, D5400_04400, D5400_09390, D5400_21120; long-chain-acyl-CoA dehydrogenase: D5400_05440.
(2) trans-Hexadec-2-enoyl-CoA <=> (S)-3-Hydroxyhexadecanoyl-CoA. (S)-3-Hydroxyhexadecanoyl-CoA <=> trans-Hexadec-2-enoyl-CoA + H2O (R04738, EC 4.2.1.17). Catalysed by enoyl-CoA hydratase: D5400_21190; 3-hydroxyacyl-CoA dehydrogenase / enoyl-CoA hydratase / 3-hydroxybutyryl-CoA epimerase: D5400_05430.
(3) (S)-3-Hydroxyhexadecanoyl-CoA <=> 3-Oxopalmitoyl-CoA. (S)-3-Hydroxyhexadecanoyl-CoA + NAD+ <=> 3-Oxopalmitoyl-CoA + NADH + H+ (R04737, EC 1.1.1.35). Catalysed by 3-hydroxyacyl-CoA dehydrogenase / enoyl-CoA hydratase / 3-hydroxybutyryl-CoA epimerase: D5400_05430; 3-hydroxyacyl-CoA dehydrogenase: D5400_06495.
(4) 3-Oxopalmitoyl-CoA <=> Tetradecanoyl-CoA + Acetyl-CoA. Reaction R03991. No gene is listed for this step.
(5) Tetradecanoyl-CoA => trans-Tetradec-2-enoyl-CoA. Tetradecanoyl-CoA + FAD <=> trans-Tetradec-2-enoyl-CoA + FADH2 (R03990, EC 1.3.8.7, 1.3.8.8). Catalysed by acyl-CoA dehydrogenase: D5400_02115, D5400_04400, D5400_09390, D5400_21120; long-chain-acyl-CoA dehydrogenase: D5400_05440.
(6) trans-Tetradec-2-enoyl-CoA <=> (S)-3-Hydroxytetradecanoyl-CoA. (S)-3-Hydroxytetradecanoyl-CoA <=> trans-Tetradec-2-enoyl-CoA + H2O (R04740, EC 4.2.1.17). Catalysed by enoyl-CoA hydratase: D5400_21190; 3-hydroxyacyl-CoA dehydrogenase / enoyl-CoA hydratase / 3-hydroxybutyryl-CoA epimerase: D5400_05430.
(7) (S)-3-Hydroxytetradecanoyl-CoA <=> 3-Oxotetradecanoyl-CoA. (S)-3-Hydroxytetradecanoyl-CoA + NAD+ <=> 3-Oxotetradecanoyl-CoA + NADH (R04739, EC 1.1.1.35). Catalysed by 3-hydroxyacyl-CoA dehydrogenase / enoyl-CoA hydratase / 3-hydroxybutyryl-CoA epimerase: D5400_05430; 3-hydroxyacyl-CoA dehydrogenase: D5400_06495.
(8) 3-Oxotetradecanoyl-CoA <=> Lauroyl-CoA + Acetyl-CoA. Reaction R03858. No gene is listed for this step.
(9) Lauroyl-CoA => 2-trans-Dodecenoyl-CoA. Lauroyl-CoA + FAD <=> 2-trans-Dodecenoyl-CoA + FADH2 (R03857, EC 1.3.8.7, 1.3.8.8). Catalysed by acyl-CoA dehydrogenase: D5400_02115, D5400_04400, D5400_09390, D5400_21120; long-chain-acyl-CoA dehydrogenase: D5400_05440.
(10) 2-trans-Dodecenoyl-CoA <=> (S)-3-Hydroxydodecanoyl-CoA. (S)-3-Hydroxydodecanoyl-CoA <=> 2-trans-Dodecenoyl-CoA + H2O (R04170, EC 4.2.1.17). Catalysed by enoyl-CoA hydratase: D5400_21190; 3-hydroxyacyl-CoA dehydrogenase / enoyl-CoA hydratase / 3-hydroxybutyryl-CoA epimerase: D5400_05430.
(11) (S)-3-Hydroxydodecanoyl-CoA <=> 3-Oxododecanoyl-CoA. (S)-3-Hydroxydodecanoyl-CoA + NAD+ <=> 3-Oxododecanoyl-CoA + NADH + H+ (R04741, EC 1.1.1.35). Catalysed by 3-hydroxyacyl-CoA dehydrogenase / enoyl-CoA hydratase / 3-hydroxybutyryl-CoA epimerase: D5400_05430; 3-hydroxyacyl-CoA dehydrogenase: D5400_06495.
(12) 3-Oxododecanoyl-CoA <=> Decanoyl-CoA + Acetyl-CoA. Reaction R04742. No gene is listed for this step.
(13) Decanoyl-CoA => trans-Dec-2-enoyl-CoA. Decanoyl-CoA + FAD <=> trans-Dec-2-enoyl-CoA + FADH2 (R04754, EC 1.3.8.7, 1.3.8.8). Catalysed by acyl-CoA dehydrogenase: D5400_02115, D5400_04400, D5400_09390, D5400_21120; long-chain-acyl-CoA dehydrogenase: D5400_05440.
(14) trans-Dec-2-enoyl-CoA <=> (S)-Hydroxydecanoyl-CoA. (S)-Hydroxydecanoyl-CoA <=> trans-Dec-2-enoyl-CoA + H2O (R04744, EC 4.2.1.17). Catalysed by enoyl-CoA hydratase: D5400_21190; 3-hydroxyacyl-CoA dehydrogenase / enoyl-CoA hydratase / 3-hydroxybutyryl-CoA epimerase: D5400_05430.
(15) (S)-Hydroxydecanoyl-CoA <=> 3-Oxodecanoyl-CoA. (S)-Hydroxydecanoyl-CoA + NAD+ <=> 3-Oxodecanoyl-CoA + NADH + H+ (R04743, EC 1.1.1.35). Catalysed by 3-hydroxyacyl-CoA dehydrogenase: D5400_06495.
(16) 3-Oxodecanoyl-CoA <=> Octanoyl-CoA + Acetyl-CoA. Reaction R03778. No gene is listed for this step.
(17) Octanoyl-CoA => trans-Oct-2-enoyl-CoA. Octanoyl-CoA + FAD <=> trans-Oct-2-enoyl-CoA + FADH2 (R03777, EC 1.3.8.7, 1.3.8.8). Catalysed by acyl-CoA dehydrogenase: D5400_02115, D5400_04400, D5400_09390, D5400_21120; long-chain-acyl-CoA dehydrogenase: D5400_05440.
(18) trans-Oct-2-enoyl-CoA <=> (S)-3-Hydroxyoctanoyl-CoA. (S)-3-Hydroxyoctanoyl-CoA <=> trans-Oct-2-enoyl-CoA + H2O (R04746, EC 4.2.1.17). Catalysed by enoyl-CoA hydratase: D5400_21190; 3-hydroxyacyl-CoA dehydrogenase / enoyl-CoA hydratase / 3-hydroxybutyryl-CoA epimerase: D5400_05430.
(19) (S)-3-Hydroxyoctanoyl-CoA <=> 3-Oxooctanoyl-CoA. (S)-3-Hydroxyoctanoyl-CoA + NAD+ <=> 3-Oxooctanoyl-CoA + NADH + H+ (R04745, EC 1.1.1.35). Catalysed by 3-hydroxyacyl-CoA dehydrogenase / enoyl-CoA hydratase / 3-hydroxybutyryl-CoA epimerase: D5400_05430; 3-hydroxyacyl-CoA dehydrogenase: D5400_06495.
(20) 3-Oxooctanoyl-CoA <=> Hexanoyl-CoA + Acetyl-CoA. Reaction R04747. No gene is listed for this step.
(21) Hexanoyl-CoA => trans-Hex-2-enoyl-CoA. Hexanoyl-CoA + FAD <=> trans-Hex-2-enoyl-CoA + FADH2 (R04751, EC 1.3.8.7, 1.3.8.8). Catalysed by acyl-CoA dehydrogenase: D5400_02115, D5400_04400, D5400_09390, D5400_21120; long-chain-acyl-CoA dehydrogenase: D5400_05440.
(22) trans-Hex-2-enoyl-CoA <=> (S)-Hydroxyhexanoyl-CoA. (S)-Hydroxyhexanoyl-CoA <=> trans-Hex-2-enoyl-CoA + H2O (R04749, EC 4.2.1.17). Catalysed by enoyl-CoA hydratase: D5400_21190; 3-hydroxyacyl-CoA dehydrogenase / enoyl-CoA hydratase / 3-hydroxybutyryl-CoA epimerase: D5400_05430.
(23) (S)-Hydroxyhexanoyl-CoA <=> 3-Oxohexanoyl-CoA. (S)-Hydroxyhexanoyl-CoA + NAD+ <=> 3-Oxohexanoyl-CoA + NADH + H+ (R04748, EC 1.1.1.35). Catalysed by 3-hydroxyacyl-CoA dehydrogenase / enoyl-CoA hydratase / 3-hydroxybutyryl-CoA epimerase: D5400_05430; 3-hydroxyacyl-CoA dehydrogenase: D5400_06495.
(24) 3-Oxohexanoyl-CoA <=> Butanoyl-CoA + Acetyl-CoA. Acetyl-CoA + Butanoyl-CoA <=> CoA + 3-Oxohexanoyl-CoA (R01177, EC 2.3.1.9). Catalysed by acetyl-CoA C-acetyltransferase: D5400_04675, D5400_05435, D5400_18610.
(25) Butanoyl-CoA <=> Crotonoyl-CoA. Butanoyl-CoA + FAD <=> FADH2 + Crotonoyl-CoA (R01175, EC 1.3.8.7). Catalysed by acyl-CoA dehydrogenase: D5400_02115, D5400_04400, D5400_09390, D5400_21120.
(26) Crotonoyl-CoA <=> (S)-3-Hydroxybutanoyl-CoA. (S)-3-Hydroxybutanoyl-CoA <=> Crotonoyl-CoA + H2O (R03026, EC 4.2.1.17). Catalysed by enoyl-CoA hydratase: D5400_21190; 3-hydroxyacyl-CoA dehydrogenase / enoyl-CoA hydratase / 3-hydroxybutyryl-CoA epimerase: D5400_05430.
(27) (S)-3-Hydroxybutanoyl-CoA <=> Acetoacetyl-CoA. (S)-3-Hydroxybutanoyl-CoA + NAD+ <=> Acetoacetyl-CoA + NADH + H+ (R01975, EC 1.1.1.35). Catalysed by 3-hydroxyacyl-CoA dehydrogenase / enoyl-CoA hydratase / 3-hydroxybutyryl-CoA epimerase: D5400_05430; 3-hydroxyacyl-CoA dehydrogenase: D5400_06495.
(28) Acetoacetyl-CoA <=> Acetyl-CoA. 2 Acetyl-CoA <=> CoA + Acetoacetyl-CoA (R00238, EC 2.3.1.9). Catalysed by acetyl-CoA C-acetyltransferase: D5400_04675, D5400_05435, D5400_18610.

## Fatty acid biosynthesis, initiation (module M00082, partly present)
(1) Acetyl-CoA => Malonyl-CoA. ATP + Acetyl-CoA + HCO3- <=> ADP + Orthophosphate + Malonyl-CoA (R00742, EC 6.4.1.2). Catalysed by acetyl-CoA carboxylase, biotin carboxylase subunit: accC (D5400_13585), D5400_20320; acetyl-CoA carboxylase carboxyl transferase subunit alpha: D5400_21105; acetyl-CoA carboxylase carboxyl transferase subunit beta: D5400_02420.
(2) Malonyl-CoA => Malonyl-[acyl-carrier protein]. Malonyl-CoA + Acyl-carrier protein <=> CoA + Malonyl-[acyl-carrier protein] (R01626, EC 2.3.1.39). Catalysed by [acyl-carrier-protein] S-malonyltransferase: fabD (D5400_15290).
(3) From the substrate of step 1: Acetyl-CoA => Acetyl-[acyl-carrier protein]. Reaction R01624. No gene is listed for this step.
(4) Acetyl-[acyl-carrier protein] + Malonyl-[acyl-carrier protein] => Acetoacetyl-[acp]. Reaction R04355 (D5400_01225, D5400_09225, D5400_09230, fabF), as in step 1 of module M00083.
* Alternative to steps 3-4: Acetyl-CoA + Malonyl-[acyl-carrier protein] => Acetoacetyl-[acp]. Acetyl-CoA + Malonyl-[acyl-carrier protein] <=> Acetoacetyl-[acp] + CoA + CO2 (R10707, EC 2.3.1.180). Catalysed by 3-oxoacyl-[acyl-carrier-protein] synthase III: D5400_14950.

## Further reactions
* Hexadecanoic acid => Palmitoyl-CoA. ATP + Hexadecanoic acid + CoA <=> AMP + Palmitoyl-CoA + Diphosphate (R01280, EC 6.2.1.3). Catalysed by long-chain-fatty-acid---CoA ligase: D5400_05225.
* Hexadecanoyl-[acp] => 3-Oxostearoyl-[acp]. Hexadecanoyl-[acp] + Malonyl-[acyl-carrier protein] <=> 3-Oxostearoyl-[acp] + Acyl-carrier protein + CO2 (R07762, EC 2.3.1.179, 2.3.1.41). Catalysed by 3-oxoacyl-[acyl-carrier-protein] synthase I: D5400_01225; 3-oxoacyl-[acyl-carrier-protein] synthase II: D5400_09225, D5400_09230, fabF.
* 3-Oxostearoyl-[acp] => (3R)-3-Hydroxyoctadecanoyl-[acyl-carrier protein]. 3-Oxostearoyl-[acp] + NADPH + H+ <=> (3R)-3-Hydroxyoctadecanoyl-[acyl-carrier protein] + NADP+ (R07763, EC 1.1.1.100). Catalysed by 3-oxoacyl-[acyl-carrier protein] reductase: D5400_02005, D5400_02070, D5400_02170, D5400_05180, D5400_07960, D5400_10035, fabG, D5400_20355.
* (3R)-3-Hydroxyoctadecanoyl-[acyl-carrier protein] => (2E)-Octadecenoyl-[acp]. (3R)-3-Hydroxyoctadecanoyl-[acyl-carrier protein] <=> (2E)-Octadecenoyl-[acp] + H2O (R07764, EC 2.3.1.-, 4.2.1.-). Catalysed by 3-hydroxyacyl-[acyl-carrier-protein] dehydratase: D5400_09235, fabZ.
* (2E)-Octadecenoyl-[acp] => Octadecanoyl-[acyl-carrier protein]. (2E)-Octadecenoyl-[acp] + NADH + H+ <=> Octadecanoyl-[acyl-carrier protein] + NAD+ (R07765, EC 1.3.1.9). Catalysed by enoyl-[acyl-carrier protein] reductase I: fabI.

## Modules complete in this genome
* beta-Oxidation, acyl-CoA synthesis (M00086)
* Fatty acid biosynthesis, elongation (M00083)
